AGORA2 Lachnoclostridium nov ERR1203968: Reactions with no subsystem
Organism: Lachnoclostridium nov ERR1203968
1 reaction.

- 0.0030965 10-Formyltetrahydrofolate + 0.0030965 2-Demethylmenaquinone 8 + 0.0030965 5-Methyltetrahydrofolate + 0.0030965 acyl carrier protein + 0.025011 Peptidoglycan polymer (n subunits) + 0.0030965 Adenosylcobalamin + 0.42793 L-alanine + 0.0030965 S-Adenosyl-L-methionine + 0.2467 L-arginine + 0.20083 L-asparagine + 0.20083 L-aspartate + 40.1102 ATP + 0.0030965 calcium(2+) + 0.0030965 Chloride + 0.010648 cardiolipin (tetraoctadecanoyl, n-C18:0) + 0.010648 cardiolipin (14-methyl-hexadecanoyl, anteiso-C17) + 0.010648 cardiolipin (15-methyl-hexadecanoyl, iso-C17) + 0.0030965 CoA + 0.0030965 Co2+ + 0.084104 CTP + 0.0030965 Cu2+ + 0.076147 L-cysteine + 0.015404 dATP + 0.016637 dCTP + 0.016637 dGTP + DNA replication + 0.015404 dTTP + 0.0030965 FAD + 0.0030965 Fe2+ + 0.0030965 Fe3+ + 0.21909 L-glutamine + 0.21909 L-glutamate + 0.50987 Glycine + 0.001806 glycerol teichoic acid (n=45), linked, unsubstituted + 0.001806 glycerol teichoic acid (n=45), linked, D-ala substituted + 0.001806 glycerol teichoic acid (n=45), linked, glucose substituted + 0.0030965 Reduced glutathione + 0.13541 GTP + 35.5403 H2O + 0.079264 L-histidine + 0.2418 L-isoleucine + 0.0030965 potassium + 0.37539 L-leucine + 0.28544 L-lysine + 0.1278 L-methionine + 0.0030965 magnesium + 0.0030965 Mn2+ + 0.0030965 Menaquinone 8 + 0.0030965 NAD+ + 0.0030965 NADP+ + 0.010648 phosphatidylethanolamine (dioctadecanoyl, n-C18:0) + 0.010648 Phosphatidylethanolamine (14-methyl-hexadecanoyl, anteiso-C17) + 0.010648 Phosphatidylethanolamine (15-methyl-hexadecanoyl, iso-C17) + 0.010648 Phosphatidylglycerol (dioctadecanoyl, n-C18:0) + 0.010648 Phosphatidylglycerol (14-methyl-hexadecanoyl, anteiso-C17) + 0.010648 Phosphatidylglycerol (15-methyl-hexadecanoyl, iso-C17) + 0.15452 L-phenylalanine + 0.0030965 Protoheme + 0.18435 L-proline + Protein biosynthesis + 0.0030965 Putrescine + 0.0030965 Pyridoxal 5-phosphate + 0.0030965 Ubiquinone-8 + 0.0030965 Riboflavin + RNA transcription + 0.17946 L-serine + 0.0030965 Siroheme + 0.0030965 sulfate + 0.0030965 Spermidine + 0.001885 minor teichoic acid (acetylgalactosamine glucose phosphate, n=30) + 0.001806 teichuronic acid (GlcA + GalNac, 45 repeating unit) + 0.0030965 5,6,7,8-Tetrahydrofolate + 0.0030965 Thiamine diphosphate + 0.21107 L-threonine + 0.047202 L-tryptophan + 0.12068 L-tyrosine + 0.025011 Undecaprenyl diphosphate + 0.001806 UDP-D-glucuronate + 0.090832 UTP + 0.35223 L-valine + 0.0030965 Zinc -> 0.025011 Peptidoglycan polymer (n-1 subunits) + 40 ADP + 0.0030965 apoprotein + Produced biomass + 0.0030965 Cobinamide + 0.0030965 5,6-Dimethylbenzimidazole + 40 H+ + 39.9969 phosphate + 0.4846 Diphosphate in the cytoplasm. bio1, no gene assigned.